One subsystem of AGORA 1.03 Streptococcus intermedius JTH08, a genome-scale metabolic model of Streptococcus intermedius JTH08: 18 reactions and 10 genes.

1. beta-fructofuranosidase, EC 3.2.1.26
   H2O + Sucrose 6-phosphate -> D-Fructose + D-Glucose 6-phosphate  (cytosol)
   Genes: g.27005.CDS.1098

2. glycogen synthase (ADPGlc), EC 2.4.1.21
   ADP alpha-D-glucoside(2-) -> ADP + Glycogen + H+  (cytosol)
   Genes: g.27005.CDS.1801

3. glycogen phosphorylase
   Glycogen + phosphate -> D-Glucose 1-phosphate  (cytosol)
   Genes: g.27005.CDS.1708 or g.27005.CDS.1205

4. 3 phospho D glyceroyl phosphate alpha D glucose 1 phosphate 6 phosphotransferase
   3-Phospho-D-glyceroyl phosphate + D-Glucose 1-phosphate -> 3-Phospho-D-glycerate + Alpha-D-Glucose 1,6-bisphosphate  (cytosol)
   Genes: g.27005.CDS.1752

5. D Glucose 1 phosphate D glucose 1 phosphate 6 phosphotransferase
   2 D-Glucose 1-phosphate + H+ <-> Alpha-D-Glucose 1,6-bisphosphate + D-glucose  (cytosol)
   Genes: g.27005.CDS.1626

6. Maltodextrin phosphorylase (maltopentaose), EC 2.4.1.1
   maltopentaose + phosphate <-> D-Glucose 1-phosphate + Maltotetraose  (cytosol)
   Genes: g.27005.CDS.1708

7. Maltodextrin phosphorylase (maltohexaose), EC 2.4.1.1
   Maltohexaose + phosphate <-> D-Glucose 1-phosphate + maltopentaose  (cytosol)
   Genes: g.27005.CDS.1708

8. Maltodextrin phosphorylase (maltoheptaose), EC 2.4.1.1
   maltoheptaose + phosphate <-> D-Glucose 1-phosphate + Maltohexaose  (cytosol)
   Genes: g.27005.CDS.1708

9. Amylomaltase (maltohexaose), EC 2.4.1.25
   Maltose + Maltohexaose -> D-glucose + maltoheptaose  (cytosol)
   Genes: g.27005.CDS.1776

10. Amylomaltase (maltopentaose), EC 2.4.1.25
   Maltose + maltopentaose -> D-glucose + Maltohexaose  (cytosol)
   Genes: g.27005.CDS.1776

11. Amylomaltase (maltotetraose), EC 2.4.1.25
   Maltose + Maltotetraose -> D-glucose + maltopentaose  (cytosol)
   Genes: g.27005.CDS.1776

12. maltose-6-phosphate hydrolase
   H2O + Maltose 6-phosphate -> D-Glucose 6-phosphate + D-glucose  (cytosol)

13. Maltodextrin Glucosidase (Maltotriose), EC 3.2.1.20
   H2O + maltotriose -> D-glucose + Maltose  (cytosol)

14. Amylomaltase (maltotriose), EC 2.4.1.25
   Maltose + maltotriose -> D-glucose + Maltotetraose  (cytosol)
   Genes: g.27005.CDS.1776

15. Alpha-Glucosidase, EC 3.2.1.20
   H2O + Maltose -> 2 D-glucose  (cytosol)
   Genes: g.27005.CDS.813

16. maltose O-acetyltransferase, EC 2.3.1.79
   Acetyl-CoA + Maltose <-> Acetyl-maltose + CoA  (cytosol)
   Genes: g.27005.CDS.330

17. pullulane hydrolysis by alpha-1,6 pullulanase and alpha-amylase
   399 H2O + pullulan (n=1200 repeat units, alpha-1,4 and alph-1,6 bounds) -> 400 maltotriose  (extracellular space)

18. trehalose-6-phosphate hydrolase, EC 3.2.1.122, 3.2.1.93
   H2O + alpha,alpha-Trehalose 6-phosphate -> D-Glucose 6-phosphate + D-glucose  (cytosol)
   Genes: g.27005.CDS.61

Genes: g.27005.CDS.1776, g.27005.CDS.1098, g.27005.CDS.1752, g.27005.CDS.1626, g.27005.CDS.1708, g.27005.CDS.1205, g.27005.CDS.1801, g.27005.CDS.813, g.27005.CDS.330, g.27005.CDS.61

Subsystem: Starch and sucrose metabolism